A KEGG organism pathway
Organism: Vibrio sp. D3 (Prokaryotes > Bacteria > other Gammaproteobacteria > Vibrio)
Projected from a reference pathway through KEGG orthologs, so not all of it need apply to this organism.
Only part of this genome's gene assignments is listed here.

## Reaction sequence 1 (genes listed for only part of it)
1. Acetyl-CoA + Oxaloacetate <=> Citrate. Citrate + CoA <=> Acetyl-CoA + H2O + Oxaloacetate (R00351, EC 2.3.3.5). Catalysed by 2-methylcitrate synthase: prpC (ACHFJ9_15905).
2. Citrate <=> cis-Aconitate. Citrate <=> cis-Aconitate + H2O (R01325, EC 4.2.1.3). Catalysed by aconitate hydratase 2 / 2-methylisocitrate dehydratase: acnB (ACHFJ9_19885).
3. cis-Aconitate <=> Isocitrate. Isocitrate <=> cis-Aconitate + H2O (R01900, EC 4.2.1.3). Catalysed by aconitate hydratase 2 / 2-methylisocitrate dehydratase: acnB.
4. Isocitrate => Glyoxylate. Isocitrate <=> Succinate + Glyoxylate (R00479, EC 4.1.3.1). Catalysed by isocitrate/methylisocitrate lyase: aceA (ACHFJ9_10855).
5. Acetyl-CoA + Glyoxylate => (S)-Malate. Reaction R00472 or R00473 then R10612.
6. (S)-Malate <=> Oxaloacetate. (S)-Malate + NAD+ <=> Oxaloacetate + NADH + H+ (R00342, EC 1.1.1.37). Catalysed by malate dehydrogenase: mdh (ACHFJ9_09615).

## Further reactions
Acetyl-CoA => Acetoacetyl-CoA. 2 Acetyl-CoA <=> CoA + Acetoacetyl-CoA (R00238, EC 2.3.1.9). Catalysed by acetyl-CoA C-acetyltransferase: ACHFJ9_02180.
Glycine => Ammonia. Glycine + Tetrahydrofolate + NAD+ <=> 5,10-Methylenetetrahydrofolate + Ammonia + CO2 + NADH + H+ (R01221, EC 1.4.1.27). Catalysed by glycine cleavage system T protein (aminomethyltransferase): gcvT (ACHFJ9_01465); glycine cleavage system H protein: gcvH (ACHFJ9_01480).
Formate <=> CO2. Formate + NAD+ <=> H+ + CO2 + NADH (R00519, EC 1.17.1.9). Catalysed by formate dehydrogenase iron-sulfur subunit: fdh3B (ACHFJ9_15390).
L-Glutamate => L-Glutamine. ATP + L-Glutamate + Ammonia <=> ADP + Orthophosphate + L-Glutamine (R00253, EC 6.3.1.2). Catalysed by glutamine synthetase: glnA (ACHFJ9_08655).
Acetate => Acetyl-CoA. ATP + Acetate + CoA <=> AMP + Diphosphate + Acetyl-CoA (R00235, EC 6.2.1.1). Catalysed by acetyl-CoA synthetase: acs (ACHFJ9_22055).
4-Hydroxy-2-oxoglutarate <=> Pyruvate + Glyoxylate (R00470, EC 4.1.3.42). Catalysed by 2-dehydro-3-deoxyphosphogluconate aldolase / (4S)-4-hydroxy-2-oxoglutarate aldolase: ACHFJ9_08350.
N-Formylderivatives => Formate. 10-Formyltetrahydrofolate + H2O <=> Formate + Tetrahydrofolate (R00944, EC 3.5.1.10). Catalysed by formyltetrahydrofolate deformylase: purU (ACHFJ9_12370).

This pathway is Glyoxylate and dicarboxylate metabolism - Vibrio sp. D3.
KEGG pathway vii00630
Class: Metabolism > Carbohydrate metabolism

## Modules complete in this genome
Glyoxylate cycle (M00012)
